One subsystem of Gordonibacter_pamelaeae_7_10_1_bT_DSM_19378 (TobyL98/RP2_gutFBA), a genome-scale metabolic model of Gordonibacter pamelaeae: 8 reactions and 6 genes.

reaction | equation | compartment | EC | gene rule | PMID
4-hydroxythreonine-4-phosphate dehydrogenase | H+ + 2-Amino-3-oxo-4-phosphonooxybutyrate => CO2 + 3-Amino-2-oxopropyl phosphate | cytosol | - | - | -
Erythrose 4-phosphate dehydrogenase | H2O + NAD+ + D-Erythrose 4-phosphate <=> 2 H+ + NADH + 4-Phospho-D-erythronate | cytosol | 1.2.1.72 | 657308.3.peg.86 | -
Pyridoxine biosynthesis glutamine amidotransferase | L-glutamine + Glyceraldehyde 3-phosphate + D-ribulose 5-phosphate(2-) => H+ + 3 H2O + L-glutamate(1-) + phosphate + Pyridoxal 5'-phosphate | cytosol | - | 657308.3.peg.2615 and 657308.3.peg.2616 | -
O-Phospho-4-hydroxy-L-threonine:2-oxoglutarate aminotransferase | L-glutamate(1-) + 2-Oxo-3-hydroxy-4-phosphobutanoate <=> 2-Oxoglutarate + O-Phospho-4-hydroxy-L-threonine | cytosol | 2.6.1.52 | 657308.3.peg.1982 | -
4-Hydroxy-L-threonine synthase | H2O + O-Phospho-4-hydroxy-L-threonine => 4-Hydroxy-L-threonine + phosphate | cytosol | 4.2.3, 4.2.3.1 | 657308.3.peg.1086 | -
pyridoxamine kinase | ATP + Pyridoxamine => H+ + ADP + Pyridoxamine 5'-phosphate | cytosol | 2.7.1.35 | 657308.3.peg.771 | -
pyridoxal kinase | ATP + Pyridoxal => H+ + ADP + Pyridoxal 5'-phosphate | cytosol | 2.7.1.35 | 657308.3.peg.771 | -
pyridoxine kinase | ATP + Pyridoxine => H+ + ADP + Pyridoxine 5'-phosphate | cytosol | 2.7.1.35 | 657308.3.peg.771 | -

Subsystem: Vitamin B6 metabolism